Aflatoxin biosynthesis in Legionella pneumophila (strain Lens)
Subsystem of Path2Models BMID000000140486, a genome-scale metabolic model of Legionella pneumophila (strain Lens). It holds 1 reaction and 4 genes.
The model assigns no subsystems; reactions are grouped by the KEGG pathway of their KEGG reaction, so a group may be only a fragment of its pathway. Arrows are two-way because the pipeline did not curate directions.

1. Acetyl-CoA:carbon-dioxide ligase (ADP-forming), EC 6.4.1.2
   H(+) + malonyl-CoA(5-) + ADP + phosphate <=> acetyl-CoA(4-) + ATP + bicarbonate  (intracellular)
   Genes: lpl0504 or lpl0505 or lpl0824 or lpl1294